NT5052 (franciscozorrilla/melanie_screen_GEMs): Alternate Carbon Metabolism
Organism: an organism or community that the file does not name
81 reactions and 82 genes.
The model file names no subsystems; reactions are grouped by the subsystem or pathway that their identifiers have in BiGG, VMH, KEGG or MetaCyc, so a group may be only a fragment of its pathway.

reaction | equation | compartment | EC | gene rule | PMID
12PPDt: S-Propane-1,2-diol facilitated transport | (S)-Propane-1,2-diol [extracellular space] <=> (S)-Propane-1,2-diol [cytosol] | several | - | - | -
LCARS: Lacaldehyde reductase (S-propane-1,2-diol forming) | H+ + L-Lactaldehyde + NADH <=> (S)-Propane-1,2-diol + NAD+ | cytosol | 1.1.1.77 | NZ_JADNLF010000017_1_23 | -
5DGLCNR: 5-dehydro-D-gluconate reductase | 5-Dehydro-D-gluconate + H+ + NADPH <=> D-Gluconate + NADP+ | cytosol | 1.1.1.69 | NZ_JADNLF010000001_1_146 | -
A5PISO: Arabinose-5-phosphate isomerase | D-Ribulose 5-phosphate <=> D-Arabinose 5-phosphate | cytosol | 5.3.1.13 | NZ_JADNLF010000001_1_5 | -
ACM6PH: N-acetylmuramate 6-phosphate hydrolase | N-acetylmuramate 6-phosphate + H2O => N-Acetyl-D-glucosamine 6-phosphate + D-Lactate | cytosol | 4.2.1.126 | NZ_JADNLF010000005_1_99 | -
AGDC: N-acetylglucosamine-6-phosphate deacetylase | N-Acetyl-D-glucosamine 6-phosphate + H2O => Acetate + D-Glucosamine 6-phosphate | cytosol | 3.5.1.25 | NZ_JADNLF010000004_1_185 or NZ_JADNLF010000018_1_14 | -
G6PDA: Glucosamine-6-phosphate deaminase | D-Glucosamine 6-phosphate + H2O => D-Fructose 6-phosphate + Ammonium | cytosol | 3.5.99.6 | NZ_JADNLF010000004_1_186 or NZ_JADNLF010000007_1_158 | -
F6PP: D-fructose 6-phosphate phosphatase | D-Fructose 6-phosphate + H2O => D-Fructose + Phosphate | cytosol | - | NZ_JADNLF010000006_1_196 | -
HEX7: Hexokinase (D-fructose:ATP) | ATP + D-Fructose => ADP + D-Fructose 6-phosphate + H+ | cytosol | 2.7.1.4 | NZ_JADNLF010000001_1_6 or NZ_JADNLF010000008_1_85 | -
MAN6PI: Mannose-6-phosphate isomerase | D-Mannose 6-phosphate <=> D-Fructose 6-phosphate | cytosol | 5.3.1.8 | NZ_JADNLF010000001_1_105 or NZ_JADNLF010000003_1_243 or NZ_JADNLF010000004_1_148 or NZ_JADNLF010000011_1_20 | -
XYLI2: Xylose isomerase | D-Glucose <=> D-Fructose | cytosol | 5.3.1.5 | NZ_JADNLF010000003_1_99 | -
AMANAPEr: N-acetylmannosamine 6-phosphate epimerase | N-Acetyl-D-mannosamine 6-phosphate <=> N-Acetyl-D-glucosamine 6-phosphate | cytosol | 5.1.3.9 | - | -
ACNML: N-Acetylneuraminate lyase | N-Acetylneuraminate => N-Acetyl-D-mannosamine + Pyruvate | cytosol | 4.1.3.3 | - | -
AMANK: N-acetyl-D-mannosamine kinase | N-Acetyl-D-mannosamine + ATP => N-Acetyl-D-mannosamine 6-phosphate + ADP + H+ | cytosol | 2.7.1.60 | - | -
ALCD19: Alcohol dehydrogenase (glycerol) | D-Glyceraldehyde + H+ + NADH <=> Glycerol + NAD+ | cytosol | 1.1.1.72 | NZ_JADNLF010000013_1_75 | -
ALTRH: Altronate hydrolase | D-Altronate => 2-Dehydro-3-deoxy-D-gluconate + H2O | cytosol | 4.2.1.7 | NZ_JADNLF010000011_1_38 | -
DDGLK: 2-dehydro-3-deoxygluconokinase | 2-Dehydro-3-deoxy-D-gluconate + ATP => 2-Dehydro-3-deoxy-D-gluconate 6-phosphate + ADP + H+ | cytosol | 2.7.1.45 | NZ_JADNLF010000001_1_381 or NZ_JADNLF010000011_1_35 | -
ARABDI: L-fucose isomerase | D Arabinose <=> D-Ribulose | cytosol | 5.3.1.3 | NZ_JADNLF010000001_1_50 | -
CDGUNPD: 3,5-cyclic-nucleotide phosphodiesterase | H2O + Cyclic diguanosine monophosphate => H+ + 5-Phosphoguanylyl(3->5)guanosine | cytosol | - | NZ_JADNLF010000003_1_186 or NZ_JADNLF010000013_1_65 or NZ_JADNLF010000014_1_108 or NZ_JADNLF010000014_1_44 | -
DRBK: Deoxyribokinase | ATP + Deoxyribose => 2-Deoxy-D-ribose 5-phosphate + ADP + H+ | cytosol | 2.7.1.15 | NZ_JADNLF010000012_1_54 | -
DRPA: Deoxyribose-phosphate aldolase | 2-Deoxy-D-ribose 5-phosphate => Acetaldehyde + Glyceraldehyde 3-phosphate | cytosol | 4.1.2.4 | NZ_JADNLF010000001_1_29 | -
TGBPA: Tagatose-bisphosphate aldolase | D-Tagatose 1,6-biphosphate <=> Dihydroxyacetone phosphate + Glyceraldehyde 3-phosphate | cytosol | 4.1.2.40 | - | -
ALKP: Alkaline phosphatase | Dihydroxyacetone phosphate + H2O => Dihydroxyacetone + Phosphate | cytosol | 3.1.3.2 | NZ_JADNLF010000005_1_58 | -
DHAPT: Dihydroxyacetone phosphotransferase | Dihydroxyacetone + Phosphoenolpyruvate => Dihydroxyacetone phosphate + Pyruvate | cytosol | 2.7.1.121 | NZ_JADNLF010000013_1_6 and NZ_JADNLF010000013_1_7 | -
G3PD2: Glycerol-3-phosphate dehydrogenase (NADP) | Glycerol 3-phosphate + NADP+ <=> Dihydroxyacetone phosphate + H+ + NADPH | cytosol | 1.1.1.94 | NZ_JADNLF010000015_1_39 | -
RMPA: Rhamnulose-1-phosphate aldolase | L-Rhamnulose 1-phosphate <=> Dihydroxyacetone phosphate + L-Lactaldehyde | cytosol | 4.1.2.19 | NZ_JADNLF010000017_1_24 | -
LCADi: Lactaldehyde dehydrogenase | H2O + L-Lactaldehyde + NAD+ => 2 H+ + L-Lactate + NADH | cytosol | 1.2.1.22 | - | -
PPM2: Phosphopentomutase 2 (deoxyribose) | 2-Deoxy-D-ribose 1-phosphate <=> 2-Deoxy-D-ribose 5-phosphate | cytosol | 5.4.2.7 | - | -
DTARTD: D(-)-tartrate dehydratase | D-tartrate => H2O + Oxaloacetate | cytosol | 4.2.1.81 | NZ_JADNLF010000007_1_7 | -
FFSD: Beta-fructofuranosidase | H2O + Sucrose 6-phosphate => D-Fructose + D-Glucose 6-phosphate | cytosol | 3.2.1.26 | NZ_JADNLF010000008_1_91 | -
PGMT: Phosphoglucomutase | D-Glucose 1-phosphate <=> D-Glucose 6-phosphate | cytosol | 5.4.2.5 | NZ_JADNLF010000005_1_150 or NZ_JADNLF010000009_1_126 or NZ_JADNLF010000015_1_41 | -
G3PT: Glycerol-3-phosphatase | Glycerol 3-phosphate + H2O => Glycerol + Phosphate | cytosol | 3.1.3.21 | NZ_JADNLF010000006_1_196 | -
GALS3: A-galactosidase (melibiose) | H2O + Melibiose => D-Galactose + D-Glucose | cytosol | 3.2.1.22 | NZ_JADNLF010000001_1_52 or NZ_JADNLF010000008_1_2 or NZ_JADNLF010000015_1_19 | -
GALKr: Galactokinase | ATP + D-Galactose <=> ADP + Alpha-D-Galactose 1-phosphate + H+ | cytosol | 2.7.1.6 | NZ_JADNLF010000004_1_151 | -
GLTPD: Galactitol-1-phosphate dehydrogenase | Galactitol 1-phosphate + NAD+ <=> H+ + NADH + D-Tagatose 6-phosphate | cytosol | 1.1.1.251, 1.1.1. | - | -
PFK_2: Phosphofructokinase | ATP + D-Tagatose 6-phosphate => ADP + H+ + D-Tagatose 1,6-biphosphate | cytosol | 2.7.1.56 | NZ_JADNLF010000005_1_187 or NZ_JADNLF010000010_1_37 | -
GUI1: Glucuronate isomerase (D-glucuronate) | D-Glucuronate <=> D-Fructuronate | cytosol | 5.3.1.12 | NZ_JADNLF010000003_1_79 | -
MANAO: Mannonate oxidoreductase | D-Mannonate + NAD+ <=> D-Fructuronate + H+ + NADH | cytosol | 1.1.1.57 | - | -
GUI2: Glucuronate isomerase (D-galacturonate) | D-Galacturonate <=> D-Tagaturonate | cytosol | 5.3.1.12 | NZ_JADNLF010000003_1_79 | -
TAGURr: Tagaturonate reductase | D-Altronate + NAD+ <=> H+ + NADH + D-Tagaturonate | cytosol | 1.1.1.58 | NZ_JADNLF010000003_1_77 | -
HPYRI: Hydroxypyruvate isomerase | Hydroxypyruvate <=> 2-Hydroxy-3-oxopropanoate | cytosol | 5.3.1.22 | - | -
TRSARr: Tartronate semialdehyde reductase | 2-Hydroxy-3-oxopropanoate + H+ + NADH <=> (R)-Glycerate + NAD+ | cytosol | 1.1.1.60 | - | -
HPYRRx: Hydroxypyruvate reductase (NADH) | H+ + Hydroxypyruvate + NADH => (R)-Glycerate + NAD+ | cytosol | 1.1.1.81 | NZ_JADNLF010000001_1_161 or NZ_JADNLF010000003_1_279 or NZ_JADNLF010000003_1_301 or NZ_JADNLF010000012_1_67 | -
INOSR: Ketoinositol reductase | Myo-Inositol + NADP+ <=> H+ + NADPH + 2-Inosose | cytosol | - | NZ_JADNLF010000002_1_66 or NZ_JADNLF010000006_1_153 | -
LACZ: B-galactosidase | H2O + Lactose => D-Galactose + D-Glucose | cytosol | 3.2.1.23 | NZ_JADNLF010000001_1_127 or NZ_JADNLF010000005_1_112 or NZ_JADNLF010000009_1_115 | -
LACZpp: B-galactosidase | H2O + Lactose => D-Galactose + D-Glucose | periplasm | 3.2.1.23 | NZ_JADNLF010000005_1_112 or NZ_JADNLF010000010_1_76 | -
MNNH: D-mannonate hydrolyase | D-Mannonate => 2-Dehydro-3-deoxy-D-gluconate + H2O | cytosol | 4.2.1.8 | NZ_JADNLF010000014_1_1 or NZ_JADNLF010000027_1_1 | -
OBTFL: 2-Oxobutanoate formate lyase | 2-Oxobutanoate + CoA => Formate + Propanoyl-CoA | cytosol | 2.3.1.54 | NZ_JADNLF010000012_1_98 or NZ_JADNLF010000012_1_99 or (NZ_JADNLF010000012_1_98 and NZ_JADNLF010000012_1_99) | -
POR3b: Pyruvate synthase | 2-Oxobutanoate + CoA + Ferredoxin (oxidized form 4:2) <=> CO2 + H+ + Propanoyl-CoA + Ferredoxin (reduced form 4:2) | cytosol | - | NZ_JADNLF010000004_1_158 and NZ_JADNLF010000004_1_160 and NZ_JADNLF010000004_1_161 | -
VOR1b: 4-methyl-2-oxopentaoate dehydrogenase (ferredoxin) | 4-Methyl-2-oxopentanoate + CoA + Ferredoxin (oxidized form 4:2) <=> CO2 + H+ + Isovaleryl-CoA + Ferredoxin (reduced form 4:2) | cytosol | - | NZ_JADNLF010000004_1_158 and NZ_JADNLF010000004_1_160 and NZ_JADNLF010000004_1_161 | -
VOR2b: 3-methyl-2-oxobutanoate dehydrogenase (ferredoxin) | 3-Methyl-2-oxobutanoate + CoA + Ferredoxin (oxidized form 4:2) <=> CO2 + H+ + Isobutyryl-CoA + Ferredoxin (reduced form 4:2) | cytosol | - | NZ_JADNLF010000004_1_158 and NZ_JADNLF010000004_1_160 and NZ_JADNLF010000004_1_161 | -
VOR3b: 3-methyl-2-oxopentanoate dehydrogenase (ferredoxin) | (S)-3-Methyl-2-oxopentanoate + CoA + Ferredoxin (oxidized form 4:2) <=> CO2 + H+ + 2-Methylbutanoyl-CoA + Ferredoxin (reduced form 4:2) | cytosol | - | NZ_JADNLF010000004_1_158 and NZ_JADNLF010000004_1_160 and NZ_JADNLF010000004_1_161 | -
PPCSCT: Propanoyl-CoA: succinate CoA-transferase | Propanoyl-CoA + Succinate => Propionate (n-C3:0) + Succinyl-CoA | cytosol | 2.8.3.1 | NZ_JADNLF010000001_1_93 | -
PPAKr: Propionate kinase | ADP + Propanoyl phosphate <=> ATP + Propionate (n-C3:0) | cytosol | 2.7.2.15 | NZ_JADNLF010000005_1_59 | -
MMM: Methylmalonyl-CoA mutase | Succinyl-CoA => (S)-Methylmalonyl-CoA | cytosol | - | NZ_JADNLF010000015_1_24 | -
MMCD: Methylmalonyl-CoA decarboxylase | H+ + (S)-Methylmalonyl-CoA => CO2 + Propanoyl-CoA | cytosol | 4.1.1.9 | - | -
PTA2: Phosphate acetyltransferase | Phosphate + Propanoyl-CoA => CoA + Propanoyl phosphate | cytosol | 2.3.1.8 | NZ_JADNLF010000005_1_60 | -
MME: Methylmalonyl-CoA epimerase | (R)-Methylmalonyl-CoA <=> (S)-Methylmalonyl-CoA | cytosol | 5.1.99.1 | NZ_JADNLF010000006_1_150 | -
MMM2: Methylmalonyl-CoA mutase | Succinyl-CoA => (R)-Methylmalonyl-CoA | cytosol | 5.4.99.2 | NZ_JADNLF010000015_1_24 | -
PACCOAL: Phenylacetate-CoA ligase | ATP + CoA + Phenylacetic acid => AMP + Phenylacetyl-CoA + Diphosphate | cytosol | 6.2.1.30 | NZ_JADNLF010000003_1_181 | -
PGLYCP: Phosphoglycolate phosphatase | 2-Phosphoglycolate + H2O => Glycolate + Phosphate | cytosol | 3.1.3.18 | NZ_JADNLF010000002_1_256 or NZ_JADNLF010000007_1_144 | -
PMANM: Phosphomannomutase | D-Mannose 1-phosphate <=> D-Mannose 6-phosphate | cytosol | 5.4.2.8 | NZ_JADNLF010000002_1_119 or NZ_JADNLF010000003_1_243 or NZ_JADNLF010000011_1_81 | -
MN6PP: Mannose 6-phosphate phosphatase | H2O + D-Mannose 6-phosphate => D-Mannose + Phosphate | cytosol | - | NZ_JADNLF010000006_1_196 | -
HEX4: Hexokinase (D-mannose:ATP) | ATP + D-Mannose => ADP + H+ + D-Mannose 6-phosphate | cytosol | 2.7.1.7 | - | -
RMI: L-rhamnose isomerase | L-Rhamnose <=> L-Rhamnulose | cytosol | 5.3.1.14 | NZ_JADNLF010000017_1_26 | -
RMK: Rhamnulokinase | ATP + L-Rhamnulose => ADP + H+ + L-Rhamnulose 1-phosphate | cytosol | 2.7.1.5 | NZ_JADNLF010000017_1_27 | -
SUCR: Sucrose hydrolyzing enzyme | H2O + Sucrose => D-Fructose + D-Glucose | cytosol | 3.2.1.48 | NZ_JADNLF010000008_1_91 | -
UDPG4E: UDPglucose 4-epimerase | UDPglucose <=> UDPgalactose | cytosol | 5.1.3.2 | NZ_JADNLF010000001_1_173 or NZ_JADNLF010000003_1_156 or NZ_JADNLF010000011_1_137 or NZ_JADNLF010000012_1_4 | -
XYLI1: Xylose isomerase | D-Xylose <=> D-Xylulose | cytosol | 5.3.1.5 | NZ_JADNLF010000003_1_99 | -
XYLK: Xylulokinase | ATP + D-Xylulose => ADP + H+ + D-Xylulose 5-phosphate | cytosol | 2.7.1.17 | NZ_JADNLF010000003_1_100 | -
AMALT1: Amylomaltase (maltotriose) | Maltose + Maltotriose => D-Glucose + Maltotetraose | cytosol | 2.4.1.25 | NZ_JADNLF010000007_1_176 | -
AMALT2: Amylomaltase (maltotetraose) | Maltose + Maltotetraose => D-Glucose + Maltopentaose | cytosol | 2.4.1.25 | NZ_JADNLF010000007_1_176 | -
AMALT3: Amylomaltase (maltopentaose) | Maltose + Maltopentaose => D-Glucose + Maltohexaose | cytosol | 2.4.1.25 | NZ_JADNLF010000007_1_176 | -
AMALT4: Amylomaltase (maltohexaose) | Maltose + Maltohexaose => D-Glucose + Maltoheptaose | cytosol | 2.4.1.25 | NZ_JADNLF010000007_1_176 | -
MLTG5: Maltodextrin glucosidase (maltoheptaose) | H2O + Maltoheptaose => D-Glucose + Maltohexaose | cytosol | 3.2.1.20 | NZ_JADNLF010000001_1_52 | -
MLTG4: Maltodextrin glucosidase (maltohexaose) | H2O + Maltohexaose => D-Glucose + Maltopentaose | cytosol | 3.2.1.20 | NZ_JADNLF010000001_1_52 | -
MLTG3: Maltodextrin glucosidase (maltopentaose) | H2O + Maltopentaose => D-Glucose + Maltotetraose | cytosol | 3.2.1.74 | NZ_JADNLF010000001_1_52 | -
MLTG2: Maltodextrin glucosidase (maltotetraose) | H2O + Maltotetraose => D-Glucose + Maltotriose | cytosol | - | NZ_JADNLF010000001_1_52 or NZ_JADNLF010000006_1_145 | -
MLTG1: Maltodextrin glucosidase (maltotriose) | H2O + Maltotriose => D-Glucose + Maltose | cytosol | 3.2.1.20 | NZ_JADNLF010000001_1_52 or NZ_JADNLF010000006_1_145 | -
R5PP: Ribose 5-phosphate phosphatase | H2O + Alpha-D-Ribose 5-phosphate => Phosphate + D-Ribose | cytosol | - | NZ_JADNLF010000006_1_196 | -
RBK: Ribokinase | ATP + D-Ribose => ADP + H+ + Alpha-D-Ribose 5-phosphate | cytosol | 2.7.1.15 | NZ_JADNLF010000001_1_33 or NZ_JADNLF010000001_1_381 or NZ_JADNLF010000012_1_54 | -